# Teichoic acid biosynthesis - Bacillus sp. 275
KEGG pathway bazs00552
Organism: Bacillus sp. 275 (Prokaryotes > Bacteria > Bacilli > Bacillus)
Genes are placed on KEGG's reference pathway by orthology. The organism may not use every step.
Class: Metabolism > Glycan biosynthesis and metabolism

Reactions:
- di-trans,poly-cis-Undecaprenyl diphosphate => di-trans,poly-cis-Undecaprenyl phosphate. di-trans,poly-cis-Undecaprenyl diphosphate + H2O <=> di-trans,poly-cis-Undecaprenyl phosphate + Orthophosphate (R05627, EC 3.6.1.27). Catalysed by undecaprenyl-diphosphatase: BZ167_14810; undecaprenyl-diphosphatase: BZ167_11985.
- UDP-N-acetyl-D-glucosamine + di-trans,poly-cis-Undecaprenyl phosphate => beta-GlcNAc-P-undecaprenol. UDP-N-acetyl-D-glucosamine + di-trans,poly-cis-Undecaprenyl phosphate <=> UDP + beta-GlcNAc-P-undecaprenol (R12808). Catalysed by lipoteichoic acid polyisoprenyl-phosphate beta-N-acetylglucosaminyltransferase: BZ167_05335.
- beta-GlcNAc-P-undecaprenol + Polyglycerolphosphate lipoteichoic acid => (DAG)1 (Glc)2 (GlcNAc)1 (Gro)2 (*)1 (P)2. n beta-GlcNAc-P-undecaprenol + Polyglycerolphosphate lipoteichoic acid <=> n di-trans,poly-cis-Undecaprenyl phosphate + G13185 (R12811). Catalysed by lipoteichoic acid glycosylation protein: BZ167_05330.
- D-Alanine + (DAG)1 (Glc)2 (GlcNAc)1 (Gro)2 (*)1 (P)2 => (Ala)1 (DAG)1 (Glc)2 (GlcNAc)1 (Gro)2 (*)1 (P)2. ATP + D-Alanine + G13185 <=> AMP + Diphosphate + G13186 (R12812, EC 6.1.1.13). Catalysed by D-alanine--poly(phosphoribitol) ligase subunit 1: BZ167_10980; membrane protein involved in D-alanine export: BZ167_10975; D-alanine transfer protein: BZ167_10965; D-alanine--poly(phosphoribitol) ligase subunit 2: BZ167_10970.
- D-Alanine + (DAG)1 (Gal)2 (Glc)1 (Gro)2 (*)1 (P)2 => (Ala)1 (DAG)1 (Gal)2 (Glc)1 (Gro)2 (*)1 (P)2. ATP + D-Alanine + G13192 <=> AMP + Diphosphate + G13193 (R12904, EC 6.1.1.13). Catalysed by D-alanine--poly(phosphoribitol) ligase subunit 1: BZ167_10980; membrane protein involved in D-alanine export: BZ167_10975; D-alanine transfer protein: BZ167_10965; D-alanine--poly(phosphoribitol) ligase subunit 2: BZ167_10970.
- UDP-N-acetyl-D-glucosamine + di-trans,poly-cis-Undecaprenyl phosphate => N-Acetyl-alpha-D-glucosaminyl-diphospho-ditrans,octacis-undecaprenol. UDP-N-acetyl-D-glucosamine + di-trans,poly-cis-Undecaprenyl phosphate <=> N-Acetyl-alpha-D-glucosaminyl-diphospho-ditrans,octacis-undecaprenol + UMP (R12859, EC 2.7.8.33). Catalysed by UDP-GlcNAc:undecaprenyl-phosphate/decaprenyl-phosphate GlcNAc-1-phosphate transferase: BZ167_12470.
- N-Acetyl-alpha-D-glucosaminyl-diphospho-ditrans,octacis-undecaprenol + UDP-N-acetyl-D-mannosamine => N-Acetyl-beta-D-mannosaminyl-(1->4)-N-acetyl-alpha-D-glucosaminyl-diphospho-ditrans,octacis-undecaprenol. UDP-N-acetyl-D-mannosamine + N-Acetyl-alpha-D-glucosaminyl-diphospho-ditrans,octacis-undecaprenol <=> N-Acetyl-beta-D-mannosaminyl-(1->4)-N-acetyl-alpha-D-glucosaminyl-diphospho-ditrans,octacis-undecaprenol + UDP (R06129, EC 2.4.1.187). Catalysed by N-acetylglucosaminyldiphosphoundecaprenol N-acetyl-beta-D-mannosaminyltransferase: BZ167_12370.
- N-Acetyl-beta-D-mannosaminyl-(1->4)-N-acetyl-alpha-D-glucosaminyl-diphospho-ditrans,octacis-undecaprenol + CDP-glycerol => 4-O-[(2R)-1-Glycerophospho]-N-acetyl-beta-D-mannosaminyl-(1->4)-N-acetyl-alpha-D-glucosaminyl-diphospho-ditrans,octacis-undecaprenol. CDP-glycerol + N-Acetyl-beta-D-mannosaminyl-(1->4)-N-acetyl-alpha-D-glucosaminyl-diphospho-ditrans,octacis-undecaprenol <=> CMP + 4-O-[(2R)-1-Glycerophospho]-N-acetyl-beta-D-mannosaminyl-(1->4)-N-acetyl-alpha-D-glucosaminyl-diphospho-ditrans,octacis-undecaprenol (R12860, EC 2.7.8.44). Catalysed by teichoic acid glycerol-phosphate primase: BZ167_12365.
- CDP-glycerol + 4-O-[(2R)-1-Glycerophospho]-N-acetyl-beta-D-mannosaminyl-(1->4)-N-acetyl-alpha-D-glucosaminyl-diphospho-ditrans,octacis-undecaprenol => PolyGroP-WTA. n CDP-glycerol + 4-O-[(2R)-1-Glycerophospho]-N-acetyl-beta-D-mannosaminyl-(1->4)-N-acetyl-alpha-D-glucosaminyl-diphospho-ditrans,octacis-undecaprenol <=> n CMP + PolyGroP-WTA (R12861, EC 2.7.8.12). Catalysed by CDP-glycerol glycerophosphotransferase: BZ167_12385.
- PolyGroP-WTA + UDP-D-glucose => alpha-Glycosylated WTA. n UDP-D-glucose + PolyGroP-WTA <=> n UDP + alpha-Glycosylated WTA (R12862, EC 2.4.1.52). Catalysed by poly(glycerol-phosphate) alpha-glucosyltransferase: BZ167_12380.
- D-Alanine + alpha-Glycosylated WTA => (Ala)1 (Glc)1 (GlcNAc)1 (Gro)2 (ManNAc)1 (*)1 (P)2 (PP-Und)1. ATP + D-Alanine + alpha-Glycosylated WTA <=> AMP + Diphosphate + G13180 (R12863, EC 6.1.1.13). Catalysed by D-alanine--poly(phosphoribitol) ligase subunit 1: BZ167_10980; membrane protein involved in D-alanine export: BZ167_10975; D-alanine transfer protein: BZ167_10965; D-alanine--poly(phosphoribitol) ligase subunit 2: BZ167_10970.
- D-Alanine + beta-Glycosylated WTA => (Ala)1 (Glc)1 (GlcNAc)1 (Gro)1 (ManNAc)1 (Rib-ol)2 (*)1 (P)3 (PP-Und)1. ATP + D-Alanine + beta-Glycosylated WTA <=> AMP + Diphosphate + G13171 (R12867, EC 6.1.1.13). Catalysed by D-alanine--poly(phosphoribitol) ligase subunit 1: BZ167_10980; membrane protein involved in D-alanine export: BZ167_10975; D-alanine transfer protein: BZ167_10965; D-alanine--poly(phosphoribitol) ligase subunit 2: BZ167_10970.
- D-Alanine + alpha-O-GlcNAcylated WTA => (Ala)1 (GlcNAc)2 (Gro)2 (ManNAc)1 (Rib-ol)1 (*)1 (P)3 (PP-Und)1. ATP + D-Alanine + alpha-O-GlcNAcylated WTA <=> AMP + Diphosphate + G13175 (R12871, EC 6.1.1.13). Catalysed by D-alanine--poly(phosphoribitol) ligase subunit 1: BZ167_10980; membrane protein involved in D-alanine export: BZ167_10975; D-alanine transfer protein: BZ167_10965; D-alanine--poly(phosphoribitol) ligase subunit 2: BZ167_10970.
- D-Alanine + beta-O-GlcNAcylated WTA => (Ala)1 (GlcNAc)2 (Gro)2 (ManNAc)1 (Rib-ol)1 (*)1 (P)3 (PP-Und)1. ATP + D-Alanine + beta-O-GlcNAcylated WTA <=> AMP + Diphosphate + G13177 (R12873, EC 6.1.1.13). Catalysed by D-alanine--poly(phosphoribitol) ligase subunit 1: BZ167_10980; membrane protein involved in D-alanine export: BZ167_10975; D-alanine transfer protein: BZ167_10965; D-alanine--poly(phosphoribitol) ligase subunit 2: BZ167_10970.
- D-Alanine + (GlcNAc)2 (Gro)2 (ManNAc)1 (Rib-ol)1 (*)1 (P)3 (PP-Und)1 => (Ala)1 (GlcNAc)2 (Gro)2 (ManNAc)1 (Rib-ol)1 (*)1 (P)3 (PP-Und)1. ATP + D-Alanine + G13178 <=> AMP + Diphosphate + G13179 (R12875, EC 6.1.1.13). Catalysed by D-alanine--poly(phosphoribitol) ligase subunit 1: BZ167_10980; membrane protein involved in D-alanine export: BZ167_10975; D-alanine transfer protein: BZ167_10965; D-alanine--poly(phosphoribitol) ligase subunit 2: BZ167_10970.
- UDP-D-glucose + 1,2-Diacyl-sn-glycerol => beta-Glc-DAG. UDP-D-glucose + 1,2-Diacyl-sn-glycerol <=> UDP + beta-Glc-DAG (R12898, EC 2.4.1.315). Catalysed by processive 1,2-diacylglycerol beta-glucosyltransferase: BZ167_19095.
- UDP-D-glucose + beta-Glc-DAG => Glc2-DAG. UDP-D-glucose + beta-Glc-DAG <=> UDP + Glc2-DAG (R12899, EC 2.4.1.315). Catalysed by processive 1,2-diacylglycerol beta-glucosyltransferase: BZ167_19095.
- Phosphatidylglycerol + Glc2-DAG => GroP-Glc2DAG. Phosphatidylglycerol + Glc2-DAG <=> 1,2-Diacyl-sn-glycerol + GroP-Glc2DAG (R12900, EC 2.7.8.20). Catalysed by lipoteichoic acid synthase: BZ167_05720, BZ167_05910, BZ167_13645.
- Phosphatidylglycerol + GroP-Glc2DAG => Polyglycerolphosphate lipoteichoic acid. n Phosphatidylglycerol + GroP-Glc2DAG <=> n 1,2-Diacyl-sn-glycerol + Polyglycerolphosphate lipoteichoic acid (R12901). Catalysed by lipoteichoic acid synthase: BZ167_05720, BZ167_05910, BZ167_13645.
- Phosphatidylglycerol + GroP-Gal-Glc-DAG => Polyglycerolphosphate lipoteichoic acid. n Phosphatidylglycerol + GroP-Gal-Glc-DAG <=> n 1,2-Diacyl-sn-glycerol + Polyglycerolphosphate lipoteichoic acid (R12813). Catalysed by lipoteichoic acid synthase: BZ167_05720, BZ167_05910, BZ167_13645.

Other genes on the map:
- BZ167_12325: LytR family transcriptional regulator [K01005; EC 2.7.8.-]
- BZ167_12410: LytR family transcriptional regulator [K01005; EC 2.7.8.-]
- BZ167_12475: LytR family transcriptional regulator [K01005; EC 2.7.8.-]
